Transport, extracellular in an organism or community that the file does not name
Subsystem of SRR9222102.asm1 (Gibbons-Lab/2021_microbiome_course_data), a genome-scale metabolic model of an organism or community that the file does not name. It holds 30 reactions and 46 genes.
The model file names no subsystems; reactions are grouped by the subsystem or pathway that their identifiers have in BiGG, VMH, KEGG or MetaCyc, so a group may be only a fragment of its pathway.

reaction | equation | compartment | EC | gene rule | PMID
Acetaldehyde reversible transport | Acetaldehyde [extracellular space] <=> Acetaldehyde [cytosol] | several | - | none (spontaneous) | -
N-acetyl-D-mannosamine transport via PTS | N-Acetyl-D-mannosamine [extracellular space] + Phosphoenolpyruvate [cytosol] => N-Acetyl-D-mannosamine 6-phosphate [cytosol] + Pyruvate [cytosol] | several | - | k141_51_84 or (k141_23_26 and k141_58_62) | -
L alanine reversible transport via proton symport | L-Alanine [extracellular space] + H+ [extracellular space] => L-Alanine [cytosol] + H+ [cytosol] | several | - | k141_51_10 or k141_59_24 | -
Alanine-Sodium symporter | L-Alanine [extracellular space] + Sodium [extracellular space] => L-Alanine [cytosol] + Sodium [cytosol] | several | - | k141_38_10 or k141_51_10 or k141_59_24 or k141_6_30 | -
L-asparagine transport in via sodium symport | L-Asparagine [extracellular space] + Sodium [extracellular space] => L-Asparagine [cytosol] + Sodium [cytosol] | several | - | k141_38_10 or k141_6_30 | -
Benzoate transport (diffusion) | Benzoate [extracellular space] <=> Benzoate [cytosol] | several | - | none (spontaneous) | -
CAATPS | ATP [cytosol] + 2 Calcium [cytosol] + H2O [cytosol] => ADP [cytosol] + 2 Calcium [extracellular space] + H+ [extracellular space] + Phosphate [cytosol] | several | - | k141_72_208 | -
CO2 transporter via diffusion | CO2 [extracellular space] <=> CO2 [cytosol] | several | - | none (spontaneous) | -
Deoxycytidine transport in via proton symport | Deoxycytidine [extracellular space] + H+ [extracellular space] => Deoxycytidine [cytosol] + H+ [cytosol] | several | - | - | -
Deoxyribose transport via ABC system | ATP [cytosol] + Deoxyribose [extracellular space] + H2O [cytosol] => ADP [cytosol] + Deoxyribose [cytosol] + H+ [cytosol] + Phosphate [cytosol] | several | - | k141_61_7 and k141_72_250 | -
Ethanolamine transport via diffusion  extracellular | Ethanolamine [extracellular space] <=> Ethanolamine [cytosol] | several | - | - | -
Iron  II  transport | Fe2+ [extracellular space] => Fe2+ [cytosol] | several | - | k141_2_67 or k141_51_6 or k141_52_69 or k141_5_2 or k141_5_3 or k141_5_4 or k141_60_106 or k141_72_325 | -
Fructose transport via PEP:Pyr PTS (f6p generating) | D-Fructose [extracellular space] + Phosphoenolpyruvate [cytosol] => D-Fructose 6-phosphate [cytosol] + Pyruvate [cytosol] | several | - | k141_2_22 or k141_51_40 or (k141_34_89 and k141_34_90) or (k141_2_22 and k141_35_19 and k141_5_65) or (k141_35_17 and k141_35_18 and k141_35_19) or (k141_21_35 and k141_21_37 and k141_35_17 and k141_42_10) or (k141_21_37 and k141_34_42 and k141_47_87 and k141_5_86) or (k141_5_83 and k141_5_84 and k141_5_85 and k141_5_86) | -
Glycine reversible transport via proton symport | Glycine [extracellular space] + H+ [extracellular space] => Glycine [cytosol] + H+ [cytosol] | several | - | k141_51_10 or k141_59_24 | -
Glycine transport via sodium symport | Glycine [extracellular space] + Sodium [extracellular space] => Glycine [cytosol] + Sodium [cytosol] | several | - | k141_38_10 or k141_51_10 or k141_6_30 | -
Oxidized glutathione irreversible uniport | Oxidized glutathione [extracellular space] => Oxidized glutathione [cytosol] | several | - | k141_72_311 | -
Glutathione transport | Reduced glutathione [cytosol] => Reduced glutathione [extracellular space] | several | - | k141_72_311 | -
Guanine transport | Guanine [extracellular space] <=> Guanine [cytosol] | several | - | k141_37_58 | -
Guanine reversible transport via proton symport | Guanine [extracellular space] + H+ [extracellular space] => Guanine [cytosol] + H+ [cytosol] | several | - | k141_77_57 | -
H2O transport via diffusion | H2O [extracellular space] <=> H2O [cytosol] | several | - | none (spontaneous) | -
Hypoxanthine reversible transport via proton symport | H+ [extracellular space] + Hypoxanthine [extracellular space] => H+ [cytosol] + Hypoxanthine [cytosol] | several | - | k141_77_57 | -
Potassium reversible transport  via proton symport | H+ [extracellular space] + Potassium [extracellular space] => H+ [cytosol] + Potassium [cytosol] | several | - | k141_37_107 or (k141_37_106 and k141_37_107) | -
Maltotetraose transport via ABC system | ATP [cytosol] + H2O [cytosol] + Maltotetraose [extracellular space] => ADP [cytosol] + H+ [cytosol] + Maltotetraose [cytosol] + Phosphate [cytosol] | several | 3.6.3 | k141_70_53 | -
Sodium proton antiporter  HNA is 11 | H+ [extracellular space] + Sodium [cytosol] => H+ [cytosol] + Sodium [extracellular space] | several | - | k141_12_53 | -
Nmntp | H+ [extracellular space] + NMN [extracellular space] => H+ [cytosol] + NMN [cytosol] | several | - | - | -
NO transport (diffusion) | Nitric oxide [extracellular space] <=> Nitric oxide [cytosol] | several | - | - | -
Spermidine transport in via proton antiport | H+ [extracellular space] + Spermidine [cytosol] => H+ [cytosol] + Spermidine [extracellular space] | several | - | - | -
Thymine reversible transport via facilated diffusion | Thymine [extracellular space] <=> Thymine [cytosol] | several | - | k141_37_58 | -
Uracil transport via facilated diffusion | Uracil [extracellular space] <=> Uracil [cytosol] | several | - | k141_37_58 | -
D xylose reversible transport | D-Xylose [extracellular space] <=> D-Xylose [cytosol] | several | - | k141_51_24 and k141_51_26 and k141_51_27 and k141_51_28 | -

Genes: k141_51_84, k141_23_26, k141_58_62, k141_51_10, k141_59_24, k141_38_10, k141_6_30, k141_72_208, k141_61_7, k141_72_250, k141_2_67, k141_51_6, k141_52_69, k141_5_2, k141_5_3, k141_5_4, k141_60_106, k141_72_325, k141_2_22, k141_51_40, k141_34_89, k141_34_90, k141_35_19, k141_5_65, k141_35_17, k141_35_18, k141_21_35, k141_21_37, k141_42_10, k141_34_42, k141_47_87, k141_5_86, k141_5_83, k141_5_84, k141_5_85, k141_72_311, k141_37_58, k141_77_57, k141_37_107, k141_37_106, k141_70_53, k141_12_53, k141_51_24, k141_51_26, k141_51_27, k141_51_28